EMBL GEMs Bacillus thuringiensis serovar konkukian str 97 27: Pyrimidine metabolism
Organism: Bacillus thuringiensis serovar konkukian str 97 27
5 reactions and 7 genes.
The model file names no subsystems; reactions are grouped by the subsystem or pathway that their identifiers have in BiGG, VMH, KEGG or MetaCyc, so a group may be only a fragment of its pathway.

- DCMP + H+ + H2O <=> DUMP + Ammonium in the cytosol. DCMP deaminase (EC 3.5.4.12), encoded by YP_038380.1.
- Cytosine + Alpha-D-Ribose 1-phosphate => Cytidine + Phosphate in the cytosol. Pyrimidine-nucleoside phosphorylase (cytosine) (EC 2.4.2.2), encoded by YP_036066.1 or YP_038145.1.
- Cytidine + ITP => CMP + H+ + IDP in the cytosol. ITP:cytidine 5'-phosphotransferase (EC 2.7.1.48), encoded by YP_037152.1 or YP_038431.1.
- H+ + IDP + Phosphoenolpyruvate => ITP + Pyruvate in the cytosol. Pyruvate kinase(5) (EC 2.7.1.40), encoded by YP_037446.1.
- ITP + Uridine => H+ + IDP + UMP in the cytosol. Uridine kinase (ITP:Uridine) (EC 2.7.1.48), encoded by YP_036869.1 or YP_037152.1 or YP_038431.1.

Genes: YP_038380.1, YP_037152.1, YP_038431.1, YP_037446.1, YP_036066.1, YP_038145.1, YP_036869.1